# Cardiolipin Biosynthesis CL(8:0/12:0/19:0/i-20:0) (SMP0227184)

Organism: Homo sapiens
Category: Metabolite Pathway / Metabolic

## Description
Cardiolipin (CL) is an important component of the inner mitochondrial membrane where it constitutes about 20% of the total lipid composition. It is essential for the optimal function of numerous enzymes that are involved in mitochondrial energy metabolism (Wikipedia). Cardiolipin biosynthesis occurs mainly in the mitochondria, but there also exists an alternative synthesis route for CDP-diacylglycerol that takes place in the endoplasmic reticulum. This second route may supplement this pathway. All membrane-localized enzymes are coloured dark green in the image. First, dihydroxyacetone phosphate (or glycerone phosphate) from glycolysis is used by the cytosolic enzyme glycerol-3-phosphate dehydrogenase [NAD(+)] to synthesize sn-glycerol 3-phosphate. Second, the mitochondrial outer membrane enzyme glycerol-3-phosphate acyltransferase esterifies an acyl-group to the sn-1 position of sn-glycerol 3-phosphate to form 1-acyl-sn-glycerol 3-phosphate (lysophosphatidic acid or LPA). Third, the enzyme 1-acyl-sn-glycerol-3-phosphate acyltransferase converts LPA into phosphatidic acid (PA or 1,2-diacyl-sn-glycerol 3-phosphate) by esterifying an acyl-group to the sn-2 position of the glycerol backbone. PA is then transferred to the inner mitochondrial membrane to continue cardiolipin synthesis. Fourth, magnesium-dependent phosphatidate cytidylyltransferase catalyzes the conversion of PA into CDP-diacylglycerol. Fifth, CDP-diacylglycerol--glycerol-3-phosphate 3-phosphatidyltransferase synthesizes phosphatidylglycerophosphate (PGP). Sixth, phosphatidylglycerophosphatase and protein-tyrosine phosphatase dephosphorylates PGP to form phosphatidylglycerol (PG). Last, cardiolipin synthase catalyzes the synthesis of cardiolipin by transferring a phosphatidyl group from a second CDP-diacylglycerol to PG. It requires a divalent metal cation cofactor.

## References
PMID 16678169, PMID 21173190, PMID 22409430, PMID 18238778, PMID 16460752, PMID 24549054, PMID 7772607, PMID 14702039, PMID 17974005